UDP-N-acetyl-alpha-D-mannosaminouronate biosynthesis in an organism or community that the file does not name
Subsystem of SRR22360839_bin.3 (ParkinsonLab/Chicken_microbiome), a genome-scale metabolic model of an organism or community that the file does not name. It holds 3 reactions and 1 gene.

1. UDP-N-acetyl-D-glucosamine 2-epimerase (rxn00292_c0), EC 5.1.3.14
   H2O + UDP-N-acetylglucosamine → UDP + N-Acetyl-D-mannosamine  (cytosol)
   Genes: k141_20027_1196_57

2. UDP-N-acetyl-D-glucosamine 2-epimerase (rxn00297_c0), EC 5.1.3.14
   UDP-N-acetylglucosamine ⇌ UDP-N-acetyl-D-mannosamine  (cytosol)
   Genes: k141_20027_1196_57

3. N-acetyl-D-mannosamine N-acetylmannosaminohydrolase (rxn01953_c0), EC 5.1.3.14
   H2O + UDP-N-acetyl-D-mannosamine → UDP + N-Acetyl-D-mannosamine  (cytosol)
   Genes: k141_20027_1196_57